Pyrimidine catabolism in an organism or community that the file does not name
Subsystem of NT5045 (franciscozorrilla/melanie_screen_GEMs), a genome-scale metabolic model of an organism or community that the file does not name. It holds 3 reactions and 2 genes.
The model file names no subsystems; reactions are grouped by the subsystem or pathway that their identifiers have in BiGG, VMH, KEGG or MetaCyc, so a group may be only a fragment of its pathway.

- 5,6-dihydrouracil + H2O => H+ + N-Carbamoyl-beta-alanine in the cytosol. Dihydropyrimidinase (5,6-dihydrouracil) (EC 3.5.2.2), no gene assigned.
- 2 H+ + H2O + N-Carbamoyl-beta-alanine => Beta-Alanine + CO2 + Ammonium in the cytosol. B-ureidopropionase (EC 3.5.1.6), encoded by NZ_NNSR01000074_1_39.
- 5,6-dihydrouracil + NADP+ <=> H+ + NADPH + Uracil in the cytosol. Dihydrouracil dehydrogenase (NADP) (EC 1.3.1.2), encoded by NZ_NNSR01000074_1_40.

Genes: NZ_NNSR01000074_1_40, NZ_NNSR01000074_1_39